One subsystem of AGORA2 Escherichia coli KTE100, a genome-scale metabolic model of Escherichia coli KTE100, version 2.01: 15 reactions and 21 genes.

- 5-amino-1-(5-phospho-D-ribosyl)imidazole + H2O => 4-Amino-5-hydroxymethyl-2-methylpyrimidine + glycolaldehyde + 0.5 O2 + phosphate in the cytosol. 4-amino-5-hydroxymethyl-2-methylpyrimidine synthetase, encoded by A1WK_RS23350.
- 4-Amino-5-hydroxymethyl-2-methylpyrimidine + ATP => 4-Amino-2-methyl-5-phosphomethylpyrimidine + ADP + H+ in the cytosol. hydroxymethylpyrimidine kinase (ATP) (EC 2.7.1.49), encoded by A1WK_RS09595.
- 4-Amino-2-methyl-5-phosphomethylpyrimidine + ATP => 2-Methyl-4-amino-5-hydroxymethylpyrimidine diphosphate + ADP in the cytosol. phosphomethylpyrimidine kinase (EC 2.7.4.7), encoded by 1182699.3.3137_18.peg.
- 2-Methyl-4-amino-5-hydroxymethylpyrimidine diphosphate + 4-Methyl-5-(2-phosphoethyl)-thiazole + H+ => Diphosphate + Thiamin monophosphate in the cytosol. thiamine-phosphate diphosphorylase (EC 2.5.1.3), encoded by A1WK_RS23355.
- H2O + Thiamin monophosphate => phosphate + Thiamin in the cytosol. Thiamin Phosphatase (EC 3.1.3.1, 3.1.3.100, 3.1.3.2), no gene assigned.
- ATP + Thiamin => ADP + H+ + Thiamin monophosphate in the cytosol. thiamine kinase (EC 2.7.1.89), encoded by A1WK_RS15205 or WP_001116565.1.
- ATP + Thiamin monophosphate => ADP + Thiamine diphosphate in the cytosol. thiamine-phosphate kinase (EC 2.7.4.16), encoded by A1WK_RS18635 or WP_000742107.1.
- 2-Methyl-4-amino-5-hydroxymethylpyrimidine diphosphate + 4-Methyl-5-[2-(phosphonooxy)ethyl]-1,3-thiazole-2-carboxylate + 2 H+ <=> CO2 + Diphosphate + Thiamin monophosphate in the cytosol. Thiamine-phosphate diphosphorylase, encoded by 1182699.3.186_5.peg.
- H2O + Thiamin => 4-Amino-5-hydroxymethyl-2-methylpyrimidine + 4-Methyl-5-(2-hydroxyethyl)-thiazole + H+ in the cytosol. thiaminase (EC 3.5.99.2), encoded by WP_001237071.1 or WP_000766902.1 or A1WK_RS17550.
- 4-Methyl-5-(2-hydroxyethyl)-thiazole + ATP => 4-Methyl-5-(2-phosphoethyl)-thiazole + ADP + H+ in the cytosol. hydroxyethylthiazole kinase (EC 2.7.1.50), encoded by WP_001195566.1 or A1WK_RS09590.
- 5-amino-1-(5-phospho-D-ribosyl)imidazole + H2O + NAD+ => 4-Amino-2-methyl-5-phosphomethylpyrimidine + 2 Formate + 3 H+ + NADH in the cytosol. 4-amino-2-methyl-5-phosphomethylpyrimidine synthetase, no gene assigned.
- 5-amino-1-(5-phospho-D-ribosyl)imidazole + S-Adenosyl-L-methionine => 4-Amino-2-methyl-5-phosphomethylpyrimidine + carbon monoxide + 5-Deoxyadenosine + Formate + 2 H+ + L-methionine in the cytosol. 4-amino-2-methyl-5-phosphomethylpyrimidine synthetase, encoded by 1182699.3.187_16.peg.
- Adenylyl-[ThiS protein] + S-sulfanylcysteine-[IscS protein] + NADPH <=> AMP + HS-[IscS protein] + NADP+ + Thiocarboxy-[ThiS protein] in the cytosol. tRNA uracil 4-sulfurtransferase, encoded by 1182699.3.1194_21.peg.
- 1-deoxy-D-xylulose 5-phosphate + Iminoglycine + Thiocarboxy-[ThiS protein] <=> 2-[(2R,5Z)-2-Carboxy-4-methylthiazol-5(2H)-ylidene]ethyl phosphate + 2 H2O + H+ + [ThiS protein] in the cytosol. Thiazole synthase, encoded by 1182699.3.183.peg.
- ATP + L-cysteine + 1-deoxy-D-xylulose 5-phosphate + L-tyrosine => 4-Hydroxy-benzyl alcohol + 4-Methyl-5-(2-phosphoethyl)-thiazole + L-alanine + AMP + CO2 + H2O + H+ + Diphosphate in the cytosol. thiazole phosphate synthesis, encoded by unknown gene and A1WK_RS23365 and WP_000577988.1 and unknown gene and A1WK_RS23360 and A1WK_RS23370.

Subsystem: Thiamine metabolism